One subsystem of KBase model GCF_001729485.1, a genome-scale metabolic model of Streptomyces lydicus: 17 reactions and 36 genes.
The model file names no subsystems; reactions are grouped by the subsystem or pathway that their identifiers have in BiGG, VMH, KEGG or MetaCyc, so a group may be only a fragment of its pathway.

1. L-Aspartic acid:oxygen oxidoreductase (deaminating), EC 1.4.3.16, 1.4.3.2
   H2O + O2 + L-Aspartate -> NH3 + H2O2 + Oxaloacetate  (cytosol)
   Genes: SL103_RS33280

2. L-Aspartate:2-oxoglutarate aminotransferase, EC 2.6.1.1
   2-Oxoglutarate + L-Aspartate <-> L-Glutamate + Oxaloacetate  (cytosol)
   Genes: SL103_RS21465 and SL103_RS19000 and SL103_RS24565 and SL103_RS23125 and SL103_RS02125 and SL103_RS31540 and SL103_RS11570 and SL103_RS33950 and SL103_RS01040 and SL103_RS34430 and SL103_RS31515

3. L-glutamine:D-fructose-6-phosphate isomerase (deaminating), EC 2.6.1.16
   L-Glutamine + D-fructose-6-phosphate <-> L-Glutamate + D-Glucosamine phosphate  (cytosol)
   Genes: SL103_RS05375 and SL103_RS02405

4. (S)-1-pyrroline-5-carboxylate:NAD+ oxidoreductase, EC 1.5.1.12
   2 H2O + NAD + 1-Pyrroline-5-carboxylate <-> NADH + L-Glutamate + H+  (cytosol)
   Genes: SL103_RS28265

5. L-Glutamate:NAD+ oxidoreductase (deaminating), EC 1.4.1.2, 1.4.1.3, 1.4.1.4
   H2O + NAD + L-Glutamate <-> NADH + NH3 + 2-Oxoglutarate + H+  (cytosol)
   Genes: SL103_RS04365 or SL103_RS17530

6. 4-Aminobutanoate:2-oxoglutarate aminotransferase, EC 2.6.1.19
   2-Oxoglutarate + GABA <-> L-Glutamate + 4-Oxobutanoate  (cytosol)
   Genes: SL103_RS27650

7. L-Glutamate:ammonia ligase (ADP-forming), EC 6.3.1.2
   ATP + NH3 + L-Glutamate -> ADP + Phosphate + L-Glutamine + H+  (cytosol)
   Genes: (SL103_RS08300 and SL103_RS08015) or SL103_RS08185

8. L-aspartate:L-glutamine amido-ligase (AMP-forming), EC 6.3.5.4
   H2O + ATP + L-Aspartate + L-Glutamine -> PPi + AMP + L-Glutamate + 2 H+ + L-Asparagine  (cytosol)
   Genes: SL103_RS10670

9. L-Glutamate:NADP+ oxidoreductase (deaminating), EC 1.4.1.3, 1.4.1.4
   H2O + NADP + L-Glutamate <-> NADPH + NH3 + 2-Oxoglutarate + H+  (cytosol)
   Genes: SL103_RS17530 and SL103_RS28435

10. L-Glutamate:NADP+ oxidoreductase (transaminating), EC 1.4.1.13
   NADP + 2 L-Glutamate <-> NADPH + 2-Oxoglutarate + L-Glutamine + H+  (cytosol)
   Genes: SL103_RS09155 and SL103_RS34295 and SL103_RS09160

11. L-Glutamine amidohydrolase, EC 3.5.1.2, 3.5.1.38, 6.3.5.4
   H2O + L-Glutamine -> NH3 + L-Glutamate  (cytosol)
   Genes: SL103_RS29545 or (SL103_RS07980 and SL103_RS33510)

12. L-glutamate 1-carboxy-lyase (4-aminobutanoate-forming), EC 4.1.1.15
   L-Glutamate + H+ -> CO2 + GABA  (cytosol)
   Genes: SL103_RS33455

13. Succinate-semialdehyde:NAD+ oxidoreductase, EC 1.2.1.16, 1.2.1.24
   H2O + NAD + 4-Oxobutanoate -> NADH + Succinate + 2 H+  (cytosol)
   Genes: SL103_RS23350

14. L-Alanine:NAD+ oxidoreductase (deaminating), EC 1.4.1.1
   H2O + NAD + L-Alanine <-> NADH + NH3 + Pyruvate + H+  (cytosol)
   Genes: SL103_RS10405

15. L-Citrulline:L-aspartate ligase (AMP-forming), EC 6.3.4.5
   ATP + L-Aspartate + Citrulline <-> PPi + AMP + 2 H+ + L-Argininosuccinate  (cytosol)
   Genes: SL103_RS11655 and SL103_RS18215

16. 2-(Nomega-L-arginino)succinate arginine-lyase (fumarate-forming), EC 4.3.2.1
   L-Argininosuccinate <-> L-Arginine + Fumarate  (cytosol)
   Genes: SL103_RS11660

17. L-Aspartate ammonia-lyase, EC 3.5.1.38, 4.3.1.1
   L-Aspartate <-> NH3 + Fumarate  (cytosol)
   Genes: SL103_RS14870

Subsystem: Alanine, aspartate and glutamate metabolism